Tryptophan metabolism in Lactobacillus crispatus
Subsystem of Lactobacillus crispatus strain VMC1 (Tjmoutinho/Lactobacillus), a genome-scale metabolic model of Lactobacillus crispatus. It holds 5 reactions and 2 genes.
The model file names no subsystems; reactions are grouped by the subsystem or pathway that their identifiers have in BiGG, VMH, KEGG or MetaCyc, so a group may be only a fragment of its pathway.

1. 5-Hydroxykynurenamine decarboxy-lyase (rxn03360_c), EC 4.1.1.28
   CO2 + 5-Hydroxykynurenamine <-> H+ + 5-Hydroxykynurenine  (cytosol)
   Genes: 47770__SBML_DOTSBML_DOT__peg.221

2. L-Tryptophan decarboxy-lyase (rxn00484_c), EC 4.1.1.105, 4.1.1.28
   L-Tryptophan + H+ -> CO2 + Tryptamine  (cytosol)
   Genes: 47770__SBML_DOTSBML_DOT__peg.221

3. rxn03366 (rxn03366_c), EC 1.2.1.-
   H2O + NADP + 5-(2'-Formylethyl)-4,6-dihydroxypicolinate <-> NADPH + 2 H+ + 5-(2'-Carboxyethyl)-4,6-dihydroxypicolinate  (cytosol)
   Genes: 47770__SBML_DOTSBML_DOT__peg.1982

4. rxn03365 (rxn03365_c), EC 1.2.1.-
   H2O + NAD + 5-(2'-Formylethyl)-4,6-dihydroxypicolinate <-> NADH + 2 H+ + 5-(2'-Carboxyethyl)-4,6-dihydroxypicolinate  (cytosol)
   Genes: 47770__SBML_DOTSBML_DOT__peg.1982

5. 5-Hydroxy-L-tryptophan decarboxy-lyase (rxn01948_c), EC 4.1.1.28
   H+ + 5-Hydroxy-L-tryptophan <-> CO2 + Serotonin  (cytosol)
   Genes: 47770__SBML_DOTSBML_DOT__peg.221